One subsystem of sci_primary_model (kaist-sbml/gem), a genome-scale metabolic model of an organism or community that the file does not name: 9 reactions and 15 genes.

reaction | equation | compartment | EC | gene rule | PMID
2-aceto-2-hydroxybutanoate synthase | Pyruvate + 2-Oxobutanoate + H+ => (S)-2-Aceto-2-hydroxybutanoate + CO2 | cytoplasm | 2.2.1.6 | (B446_14600 and B446_29125 and B446_02125 and B446_25855 and B446_33170 and B446_30005 and B446_14440 and B446_28925 and B446_25860) or B446_14600 or B446_29125 or B446_02125 or B446_25855 or B446_33170 | -
acetolactate synthase | 2 Pyruvate + H+ => CO2 + (S)-2-Acetolactate | cytoplasm | 2.2.1.6 | (B446_14600 and B446_29125 and B446_02125 and B446_25855 and B446_33170 and B446_30005 and B446_14440 and B446_28925 and B446_25860) or B446_14600 or B446_29125 or B446_02125 or B446_25855 or B446_33170 | -
dihydroxy-acid dehydratase (2,3-dihydroxy-3-methylbutanoate) | (R)-2,3-Dihydroxy-3-methylbutanoate => H2O + 3-Methyl-2-oxobutanoate | cytoplasm | 4.2.1.9 | B446_20930 or B446_09770 or B446_20930 or B446_09770 | -
2-isopropylmalate synthase | Acetyl-CoA + 3-Methyl-2-oxobutanoate + H2O => H+ + CoA + 3-Carboxy-3-hydroxy-4-methylpentanoate | cytoplasm | 2.3.3.13 | B446_13040 | -
2-isopropylmalate hydratase | H2O + 2-Isopropylmaleate <=> 3-Carboxy-3-hydroxy-4-methylpentanoate | cytoplasm | 4.2.1.33 | B446_26070 and B446_26075 | -
Dihydroxy-acid dehydratase (2,3-dihydroxy-3-methylpentanoate) | (R)-2,3-Dihydroxy-3-methylpentanoate => (S)-3-Methyl-2-oxopentanoate + H2O | cytoplasm | 4.2.1.9 | B446_20930 or B446_09770 or B446_20930 or B446_09770 | -
3-isopropylmalate dehydrogenase | 3-Carboxy-2-hydroxy-4-methylpentanoate + NAD+ => NADH + 3-Carboxy-4-methyl-2-oxopentanoate + H+ | cytoplasm | 1.1.1.85 | B446_25910 | -
2-Oxo-4-methyl-3-carboxypentanoate decarboxylation | 3-Carboxy-4-methyl-2-oxopentanoate + H+ => 4-Methyl-2-oxopentanoate + CO2 | cytoplasm | 1.1.1.85 | none (spontaneous) | -
3-isopropylmalate dehydratase | 3-Carboxy-2-hydroxy-4-methylpentanoate <=> H2O + 2-Isopropylmaleate | cytoplasm | 4.2.1.33 | B446_26070 and B446_26075 | -

Genes: B446_14600, B446_29125, B446_02125, B446_25855, B446_33170, B446_30005, B446_14440, B446_28925, B446_25860, B446_20930, B446_09770, B446_25910, B446_26070, B446_26075, B446_13040

Subsystem: Valine, leucine and isoleucine biosynthesis